One subsystem of AGORA2 Staphylococcus aureus M1061, a genome-scale metabolic model of Staphylococcus aureus M1061, version 2.01: 11 reactions and 12 genes.

reaction | equation | compartment | EC | gene rule | PMID
adenylsuccinate lyase | N6-(1,2-Dicarboxyethyl)-AMP <=> AMP + Fumarate | cytosol | 4.3.2.2 | WUW_RS16675 | -
adenylosuccinate lyase | (S)-2-[5-Amino-1-(5-phospho-D-ribosyl)imidazole-4-carboxamido]succinate <=> 5-Amino-1-(5-Phospho-D-ribosyl)imidazole-4-carboxamide + Fumarate | cytosol | 4.3.2.2 | WUW_RS16675 | -
Phosphoribosylaminoimidazolecarboxamide Formyltransferase | 10-Formyltetrahydrofolate + 5-Amino-1-(5-Phospho-D-ribosyl)imidazole-4-carboxamide <=> 5-Formamido-1-(5-phospho-D-ribosyl)imidazole-4-carboxamide + 5,6,7,8-Tetrahydrofolate | cytosol | 2.1.2.3 | 1169261.3.1497_12.peg | -
IMP Cyclohydrolase | H2O + IMP <=> 5-Formamido-1-(5-phospho-D-ribosyl)imidazole-4-carboxamide | cytosol | 2.1.2.3, 3.5.4.10 | 1169261.3.1497_12.peg | -
Glutamine Phosphoribosyldiphosphate Amidotransferase | L-glutamine + H2O + 5-Phospho-alpha-D-ribose 1-diphosphate => L-glutamate + Diphosphate + 5-Phospho-beta-D-ribosylamine | cytosol | 2.4.2.14 | 1169261.3.1494.peg | -
phosphoribosylglycinamide synthetase | ATP + Glycine + 5-Phospho-beta-D-ribosylamine => ADP + N1-(5-Phospho-D-ribosyl)glycinamide + H+ + phosphate | cytosol | 6.3.4.13 | 1169261.3.1498.peg | -
phosphoribosylglycinamide formyltransferase, irreversible | 10-Formyltetrahydrofolate + N1-(5-Phospho-D-ribosyl)glycinamide => N2-Formyl-N1-(5-phospho-D-ribosyl)glycinamide + H+ + 5,6,7,8-Tetrahydrofolate | cytosol | 2.1.2.2 | 1169261.3.1496_3.peg | -
Phosphoribosylformylglycinamidine Synthase | ATP + N2-Formyl-N1-(5-phospho-D-ribosyl)glycinamide + L-glutamine + H2O => ADP + 2-(Formamido)-N1-(5-phospho-D-ribosyl)acetamidine + L-glutamate + H+ + phosphate | cytosol | 6.3.5.3 | 1169261.3.1491_7.peg or 1169261.3.1492_6.peg or 1169261.3.1493_5.peg | -
phosphoribosylaminoimidazole synthase | ATP + 2-(Formamido)-N1-(5-phospho-D-ribosyl)acetamidine => ADP + 5-amino-1-(5-phospho-D-ribosyl)imidazole + 2 H+ + phosphate | cytosol | 6.3.3.1 | 1169261.3.1495_8.peg | -
Phosphoribosylaminoimidazole carboxylase | 5-amino-1-(5-phospho-D-ribosyl)imidazole + ATP + Bicarbonate => 5-amino-1-(5-phospho-D-ribosyl)imidazole-4-carboxylate + ADP + H+ + phosphate | cytosol | 4.1.1.21 | 1169261.3.1488_22.peg or 1169261.3.1489_15.peg | -
phosphoribosylaminoimidazolesuccinocarboxamide synthase | 5-amino-1-(5-phospho-D-ribosyl)imidazole-4-carboxylate + L-aspartate + ATP => (S)-2-[5-Amino-1-(5-phospho-D-ribosyl)imidazole-4-carboxamido]succinate + ADP + H+ + phosphate | cytosol | 6.3.2.6 | 1169261.3.1490_10.peg | -

Subsystem: Purine synthesis